Pathway: Biosynthesis of various plant secondary metabolites - Burkholderia sp. THE68
KEGG pathway burt00999
Organism: Burkholderia sp. THE68 (Prokaryotes > Bacteria > Betaproteobacteria > Burkholderia)
The steps and any description are KEGG's general ones. This genome's genes are matched to them by orthology.
Only part of this genome's gene assignments is listed here.
Class: Metabolism > Biosynthesis of other secondary metabolites

Reactions
  L-Methionine => S-Adenosyl-L-methionine. Orthophosphate + Diphosphate + S-Adenosyl-L-methionine <=> ATP + L-Methionine + H2O (R00177, EC 2.5.1.6). Catalysed by S-adenosylmethionine synthetase: metK (BTHE68_25870).
  3-Dehydroshikimate => 3,5-Dehydroshikimate. 3-Dehydroshikimate + NADP+ <=> 3,5-Dehydroshikimate + NADPH + H+ (R12885, EC 1.1.1.25). Catalysed by shikimate dehydrogenase: aroE_2 (BTHE68_21270), aroE_3 (BTHE68_45870).
